Mada85 (Talon-Jost/SynCom): p-cymene degradation to p-cumate
Organism: an organism or community that the file does not name
5 reactions and 12 genes.

1. Benzaldehyde:NAD+ oxidoreductase (rxn01032_c0), EC 1.2.1.29
   H2O + NAD + Benzaldehyde <-> 2 H+ + NADH + Benzoate  (cytosol)
   Genes: gnl_DSMZ_unitig_0_quiver_consensus_1029145_1030572 or gnl_DSMZ_unitig_0_quiver_consensus_1041506_1042924 or gnl_DSMZ_unitig_0_quiver_consensus_1611197_1609722 or gnl_DSMZ_unitig_0_quiver_consensus_2522823_2521333 or gnl_DSMZ_unitig_0_quiver_consensus_2972428_2973930 or gnl_DSMZ_unitig_0_quiver_consensus_3159363_3157924

2. Gentisate aldehyde:NAD+ oxidoreductase (rxn01918_c0), EC 1.2.1.29
   H2O + NAD + Gentisate aldehyde <-> 2 H+ + NADH + Gentisate  (cytosol)
   Genes: gnl_DSMZ_unitig_0_quiver_consensus_1029145_1030572 or gnl_DSMZ_unitig_0_quiver_consensus_1041515_1042930 or gnl_DSMZ_unitig_0_quiver_consensus_1611197_1609722 or gnl_DSMZ_unitig_0_quiver_consensus_2522823_2521333 or gnl_DSMZ_unitig_0_quiver_consensus_2972428_2973930 or gnl_DSMZ_unitig_0_quiver_consensus_3159363_3157924

3. 4-Hydroxyphenylacetaldehyde:NAD+ oxidoreductase (rxn01943_c0), EC 1.2.1.29
   H2O + NAD + 4-Hydroxyphenylacetaldehyde <-> 2 H+ + NADH + 4-Hydroxyphenylacetate  (cytosol)
   Genes: gnl_DSMZ_unitig_0_quiver_consensus_1029175_1030575 or gnl_DSMZ_unitig_0_quiver_consensus_1041464_1042942 or gnl_DSMZ_unitig_0_quiver_consensus_1611197_1609722 or gnl_DSMZ_unitig_0_quiver_consensus_2522847_2521372 or gnl_DSMZ_unitig_0_quiver_consensus_2972428_2973930 or gnl_DSMZ_unitig_0_quiver_consensus_3159396_3157924

4. 3,4-Dihydroxyphenylacetaldehyde:NAD+ oxidoreductase (rxn02364_c0), EC 1.2.1.29
   H2O + NAD + Protocatechuatealdehyde <-> 2 H+ + NADH + Homoprotocatechuate  (cytosol)
   Genes: gnl_DSMZ_unitig_0_quiver_consensus_1029169_1030602 or gnl_DSMZ_unitig_0_quiver_consensus_1041506_1042924 or gnl_DSMZ_unitig_0_quiver_consensus_1611197_1609722 or gnl_DSMZ_unitig_0_quiver_consensus_2522847_2521372 or gnl_DSMZ_unitig_0_quiver_consensus_2972428_2973930 or gnl_DSMZ_unitig_0_quiver_consensus_3159363_3157924

5. p-cumic aldehyde:NAD+ oxidoreductase (rxn03550_c0), EC 1.2.1.29
   H2O + NAD + Cuminaldehyde <-> 2 H+ + NADH + p-Cumate  (cytosol)
   Genes: gnl_DSMZ_unitig_0_quiver_consensus_1029145_1030572 or gnl_DSMZ_unitig_0_quiver_consensus_1041515_1042930 or gnl_DSMZ_unitig_0_quiver_consensus_1611197_1609722 or gnl_DSMZ_unitig_0_quiver_consensus_2522823_2521333 or gnl_DSMZ_unitig_0_quiver_consensus_2972428_2973930 or gnl_DSMZ_unitig_0_quiver_consensus_3159363_3157924